GCA_029023865.1 (dienerlab/2026_strain_course): sucrose degradation III (sucrose invertase)
Organism: an organism or community that the file does not name
42 reactions and 5 genes.

1. sucrose glucohydrolase (rxn00575_c0), EC 3.2.1.20
   H2O + Sucrose => D-Glucose + D-Fructose  (cytosol)
   Genes: CP118969_1_740 or CP118969_1_743 or CP118969_1_942
   KEGG R00801, R06087; MetaNetX MNXR104638

2. ATP:D-glucose 6-phosphotransferase (rxn00216_c0), EC 2.7.1.1, 2.7.1.2
   D-Glucose + ATP => H+ + ADP + D-glucose-6-phosphate  (cytosol)
   Genes: CP118969_1_2260
   KEGG R00299; MetaNetX MNXR100612

3. D-glucose-6-phosphate aldose-ketose-isomerase (rxn00558_c0), EC 5.3.1.9
   D-glucose-6-phosphate <=> D-fructose-6-phosphate  (cytosol)
   Genes: CP118969_1_2390
   KEGG R00771; MetaNetX MNXR106678

4. beta-D-Glucose 6-phosphate ketol-isomerase (rxn02380_c0), EC 5.3.1.9
   beta-D-Glucose 6-phosphate <=> D-fructose-6-phosphate  (cytosol)
   Genes: CP118969_1_2390

5. alpha-D-Glucose 6-phosphate ketol-isomerase (rxn01977_c0), EC 5.3.1.9
   D-glucose-6-phosphate <=> beta-D-Glucose 6-phosphate  (cytosol)
   Genes: CP118969_1_2390

6. ITP:D-glucose 6-phosphotransferase (rxn00518_c0), EC 2.7.1.1, 2.7.1.2
   D-Glucose + ITP => H+ + D-glucose-6-phosphate + IDP  (cytosol)
   Genes: CP118969_1_2260
   KEGG R00725; MetaNetX MNXR105324

7. dATP:D-glucose 6-phosphotransferase (rxn00841_c0), EC 2.7.1.1, 2.7.1.2
   D-Glucose + dATP => H+ + D-glucose-6-phosphate + dADP  (cytosol)
   Genes: CP118969_1_2260
   KEGG R01139; MetaNetX MNXR105325

8. ATP:D-fructose 6-phosphotransferase (rxn00547_c0), EC 2.7.1.1, 2.7.1.2
   ATP + D-Fructose => H+ + ADP + D-fructose-6-phosphate  (cytosol)
   Genes: CP118969_1_2260
   KEGG R00760; MetaNetX MNXR106668

9. ITP:D-fructose 6-phosphotransferase (rxn00635_c0), EC 2.7.1.1, 2.7.1.2
   D-Fructose + ITP => H+ + IDP + D-fructose-6-phosphate  (cytosol)
   Genes: CP118969_1_2260
   KEGG R00876; MetaNetX MNXR106729

10. dATP:D-fructose 6-phosphotransferase (rxn00842_c0), EC 2.7.1.1, 2.7.1.2
   D-Fructose + dATP => H+ + D-fructose-6-phosphate + dADP  (cytosol)
   Genes: CP118969_1_2260
   KEGG R01140; MetaNetX MNXR106836

11. ATP:D-fructose 6-phosphotransferase (rxn15081_c0), EC 2.7.1.1, 2.7.1.2
   ATP + D-Fructose => H+ + ADP + 6-O-phosphonato-beta-D-fructofuranose  (cytosol)
   Genes: CP118969_1_2260

12. alpha-D-Glucose 6-phosphate ketol-isomerase (rxn15364_c0), EC 5.3.1.9
   6-O-phosphonato-alpha-D-glucopyranose <=> 6-O-phosphonato-beta-D-fructofuranose  (cytosol)
   Genes: CP118969_1_2390

13. ITP:D-fructose 6-phosphotransferase (rxn15084_c0), EC 2.7.1.1, 2.7.1.2
   D-Fructose + ITP => H+ + IDP + 6-O-phosphonato-beta-D-fructofuranose  (cytosol)
   Genes: CP118969_1_2260

14. dATP:D-fructose 6-phosphotransferase (rxn15150_c0), EC 2.7.1.1, 2.7.1.2
   D-Fructose + dATP => H+ + dADP + 6-O-phosphonato-beta-D-fructofuranose  (cytosol)
   Genes: CP118969_1_2260

15. ATP:D-mannose 6-phosphotransferase (rxn00975_c0), EC 2.7.1.1, 2.7.1.2
   ATP + D-Mannose => H+ + ADP + D-mannose-6-phosphate  (cytosol)
   Genes: CP118969_1_2260
   KEGG R01326; MetaNetX MNXR95795

16. ITP:D-mannose 6-phosphotransferase (rxn00976_c0), EC 2.7.1.1, 2.7.1.2
   ITP + D-Mannose => H+ + IDP + D-mannose-6-phosphate  (cytosol)
   Genes: CP118969_1_2260
   KEGG R01327; MetaNetX MNXR105328

17. dATP:D-mannose 6-phosphotransferase (rxn00978_c0), EC 2.7.1.1, 2.7.1.2
   dATP + D-Mannose => H+ + D-mannose-6-phosphate + dADP  (cytosol)
   Genes: CP118969_1_2260
   KEGG R01330; MetaNetX MNXR105329

18. ATP:beta-D-glucose 6-phosphotransferase (rxn01169_c0), EC 2.7.1.1, 2.7.1.2
   beta-D-Glucose + ATP => H+ + ADP + beta-D-Glucose 6-phosphate  (cytosol)
   Genes: CP118969_1_2260
   KEGG R01600; MetaNetX MNXR107081

19. ATP:D-glucosamine 6-phosphotransferase (rxn01439_c0), EC 2.7.1.1, 2.7.1.2
   ATP + GLUM => H+ + ADP + D-Glucosamine phosphate  (cytosol)
   Genes: CP118969_1_2260
   KEGG R01961; MetaNetX MNXR100613

20. ITP:D-glucosamine 6-phosphotransferase (rxn01442_c0), EC 2.7.1.1, 2.7.1.2
   ITP + GLUM => H+ + IDP + D-Glucosamine phosphate  (cytosol)
   Genes: CP118969_1_2260
   KEGG R01964; MetaNetX MNXR105330

21. dATP:D-glucosamine 6-phosphotransferase (rxn01443_c0), EC 2.7.1.1, 2.7.1.2
   dATP + GLUM => H+ + D-Glucosamine phosphate + dADP  (cytosol)
   Genes: CP118969_1_2260
   KEGG R01965; MetaNetX MNXR105331

22. ATP:D-hexose 6-phosphotransferase (rxn02042_c0), EC 2.7.1.1, 2.7.1.2
   ATP + D-Hexose => ADP + D-Hexose 6-phosphate  (cytosol)
   Genes: CP118969_1_2260
   KEGG R02848; MetaNetX MNXR107773

23. ITP:D-hexose 6-phosphotransferase (rxn02043_c0), EC 2.7.1.1, 2.7.1.2
   ITP + D-Hexose => IDP + D-Hexose 6-phosphate  (cytosol)
   Genes: CP118969_1_2260
   KEGG R02849; MetaNetX MNXR107774

24. dATP:D-hexose 6-phosphotransferase (rxn02044_c0), EC 2.7.1.1, 2.7.1.2
   dATP + D-Hexose => dADP + D-Hexose 6-phosphate  (cytosol)
   Genes: CP118969_1_2260
   KEGG R02850; MetaNetX MNXR107775

25. ATP:D-hexose 6-phosphotransferase (rxn02057_c0), EC 2.7.1.1, 2.7.1.2
   ATP + Sorbitol => H+ + ADP + Sorbitol 6-phosphate  (cytosol)
   Genes: CP118969_1_2260
   KEGG R02865; MetaNetX MNXR107786

26. ITP:D-hexose 6-phosphotransferase (rxn02059_c0), EC 2.7.1.1, 2.7.1.2
   ITP + Sorbitol => H+ + IDP + Sorbitol 6-phosphate  (cytosol)
   Genes: CP118969_1_2260
   KEGG R02867; MetaNetX MNXR107788

27. dATP:D-hexose 6-phosphotransferase (rxn02060_c0), EC 2.7.1.1, 2.7.1.2
   dATP + Sorbitol => H+ + dADP + Sorbitol 6-phosphate  (cytosol)
   Genes: CP118969_1_2260
   KEGG R02868; MetaNetX MNXR107789

28. ITP:D-glucose 6-phosphotransferase (rxn15058_c0), EC 2.7.1.1, 2.7.1.2
   ITP + ALPHA-D-GLUCOSE => H+ + IDP + 6-O-phosphonato-alpha-D-glucopyranose  (cytosol)
   Genes: CP118969_1_2260

29. ITP:D-glucose 6-phosphotransferase (rxn15059_c0), EC 2.7.1.1, 2.7.1.2
   beta-D-Glucose + ITP => H+ + IDP + beta-D-Glucose 6-phosphate  (cytosol)
   Genes: CP118969_1_2260

30. dATP:D-glucose 6-phosphotransferase (rxn15148_c0), EC 2.7.1.1, 2.7.1.2
   dATP + ALPHA-D-GLUCOSE => H+ + dADP + 6-O-phosphonato-alpha-D-glucopyranose  (cytosol)
   Genes: CP118969_1_2260

31. dATP:D-glucose 6-phosphotransferase (rxn15149_c0), EC 2.7.1.1, 2.7.1.2
   beta-D-Glucose + dATP => H+ + dADP + beta-D-Glucose 6-phosphate  (cytosol)
   Genes: CP118969_1_2260

32. ATP:D-mannose 6-phosphotransferase (rxn15173_c0), EC 2.7.1.1, 2.7.1.2
   ATP + ALPHA-D-MANNOSE => H+ + ADP + D-mannose-6-phosphate  (cytosol)
   Genes: CP118969_1_2260

33. ATP:D-mannose 6-phosphotransferase (rxn15174_c0), EC 2.7.1.1, 2.7.1.2
   ATP + beta-D-Mannose => H+ + ADP + D-mannose-6-phosphate  (cytosol)
   Genes: CP118969_1_2260

34. ITP:D-mannose 6-phosphotransferase (rxn15175_c0), EC 2.7.1.1, 2.7.1.2
   ITP + ALPHA-D-MANNOSE => H+ + IDP + D-mannose-6-phosphate  (cytosol)
   Genes: CP118969_1_2260

35. ITP:D-mannose 6-phosphotransferase (rxn15176_c0), EC 2.7.1.1, 2.7.1.2
   ITP + beta-D-Mannose => H+ + IDP + D-mannose-6-phosphate  (cytosol)
   Genes: CP118969_1_2260

36. dATP:D-mannose 6-phosphotransferase (rxn15180_c0), EC 2.7.1.1, 2.7.1.2
   dATP + ALPHA-D-MANNOSE => H+ + D-mannose-6-phosphate + dADP  (cytosol)
   Genes: CP118969_1_2260

37. dATP:D-mannose 6-phosphotransferase (rxn15181_c0), EC 2.7.1.1, 2.7.1.2
   dATP + beta-D-Mannose => H+ + D-mannose-6-phosphate + dADP  (cytosol)
   Genes: CP118969_1_2260

38. ATP:alpha-D-glucose 6-phosphotransferase (rxn15249_c0), EC 2.7.1.1, 2.7.1.2
   ATP + ALPHA-D-GLUCOSE => H+ + ADP + 6-O-phosphonato-alpha-D-glucopyranose  (cytosol)
   Genes: CP118969_1_2260

39. ATP:D-glucosamine 6-phosphotransferase (rxn15284_c0), EC 2.7.1.1, 2.7.1.2
   ATP + beta-D-Glucosamine => H+ + ADP + D-Glucosamine phosphate  (cytosol)
   Genes: CP118969_1_2260

40. ITP:D-glucosamine 6-phosphotransferase (rxn15287_c0), EC 2.7.1.1, 2.7.1.2
   ITP + beta-D-Glucosamine => H+ + IDP + D-Glucosamine phosphate  (cytosol)
   Genes: CP118969_1_2260

41. dATP:D-glucosamine 6-phosphotransferase (rxn15288_c0), EC 2.7.1.1, 2.7.1.2
   dATP + beta-D-Glucosamine => H+ + D-Glucosamine phosphate + dADP  (cytosol)
   Genes: CP118969_1_2260

42. ATP:D-fructose 6-phosphotransferase (rxn15435_c0), EC 2.7.1.1, 2.7.1.2
   ATP + FRUCTOSE => H+ + ADP + 6-O-phosphonato-beta-D-fructofuranose  (cytosol)
   Genes: CP118969_1_2260